Cardiolipin Biosynthesis CL(i-12:0/a-15:0/i-13:0/i-19:0) (SMP0049906, PW050814)

Organism: Homo sapiens
Category: Disease

Description:
Cardiolipin (CL) is an important component of the inner mitochondrial membrane where it constitutes about 20% of the total lipid composition. It is essential for the optimal function of numerous enzymes that are involved in mitochondrial energy metabolism. (Wikipedia) Cardiolipin biosynthesis occurs mainly in the mitochondria, but there also exists an alternative synthesis route for CDP-diacylglycerol that takes place in the endoplasmic reticulum. This second route may supplement this pathway. All membrane-localized enzymes are coloured dark green in the image. First, dihydroxyacetone phosphate (or glycerone phosphate) from glycolysis is used by the cytosolic enzyme glycerol-3-phosphate dehydrogenase [NAD(+)] to synthesize sn-glycerol 3-phosphate. Second, the mitochondrial outer membrane enzyme glycerol-3-phosphate acyltransferase esterifies an acyl-group to the sn-1 position of sn-glycerol 3-phosphate to form 1-acyl-sn-glycerol 3-phosphate (lysophosphatidic acid or LPA). Third, the enzyme 1-acyl-sn-glycerol-3-phosphate acyltransferase converts LPA into phosphatidic acid (PA or 1,2-diacyl-sn-glycerol 3-phosphate) by esterifying an acyl-group to the sn-2 position of the glycerol backbone. PA is then transferred to the inner mitochondrial membrane to continue cardiolipin synthesis. Fourth, magnesium-dependent phosphatidate cytidylyltransferase catalyzes the conversion of PA into CDP-diacylglycerol. Fifth, CDP-diacylglycerol--glycerol-3-phosphate 3-phosphatidyltransferase synthesizes phosphatidylglycerophosphate (PGP). Sixth, phosphatidylglycerophosphatase and protein-tyrosine phosphatase dephosphorylates PGP to form phosphatidylglycerol (PG). Last, cardiolipin synthase catalyzes the synthesis of cardiolipin by transferring a phosphatidyl group from a second CDP-diacylglycerol to PG. It requires a divalent metal cation cofactor. Newly synthesized cardiolipins undergo remodeling, a process carried out by the enzyme tafazzin. A mutated tafazzin gene disrupts this post-synthetic remodeling and causes Barth syndrome (BTHS), an X-linked human disease (PMID: 16973164). BTHS patients seem to lack acyl specificity and consequently, many potential cardiolipin species can exist (PMID: 16226238).

Steps:
1. NADH + Dihydroxyacetone phosphate + Hydrogen Ion => NAD + Glycerol 3-phosphate; enzyme: Glycerol-3-phosphate dehydrogenase [NAD(+)], cytoplasmic (GPD1)
2. Isododecanoyl-CoA + Glycerol 3-phosphate => Coenzyme A + LPA(i-12:0/0:0); enzyme: Glycerol-3-phosphate acyltransferase 1, mitochondrial (GPAM)
3. LPA(i-12:0/0:0) + Anteisopentadecanoyl-CoA => Coenzyme A + PA(i-12:0/a-15:0); enzyme: 1-acyl-sn-glycerol-3-phosphate acyltransferase epsilon (AGPAT5)
4. Cytidine triphosphate + PA(i-12:0/a-15:0) => CDP-DG(i-12:0/a-15:0) + Pyrophosphate; enzyme: Phosphatidate cytidylyltransferase 2 (CDS2); EC 2.7.7.41
5. CDP-DG(i-12:0/a-15:0) + Glycerol 3-phosphate => Cytidine monophosphate + PGP(i-12:0/a-15:0); enzyme: CDP-diacylglycerol--glycerol-3-phosphate 3-phosphatidyltransferase, mitochondrial (PGS1); EC 2.7.8.5
6. Water + PGP(i-12:0/a-15:0) => PG(i-12:0/a-15:0) + Phosphate; enzyme: Phosphatidylglycerophosphatase and protein-tyrosine phosphatase 1 (PTPMT1)
7. CDP-DG(i-13:0/i-19:0) + PG(i-12:0/a-15:0) => Cytidine monophosphate + CL(i-12:0/a-15:0/i-13:0/i-19:0); enzyme: Cardiolipin synthase (CRLS1)

Linked pathways:
Glycolysis via Dihydroxyacetone phosphate

Proteins:
Phosphatidate cytidylyltransferase 2 (CDS2, O95674); Cardiolipin synthase (CRLS1, Q9UJA2); CDP-diacylglycerol--glycerol-3-phosphate 3-phosphatidyltransferase, mitochondrial (PGS1, Q32NB8); Glycerol-3-phosphate acyltransferase 1, mitochondrial (GPAM, Q9HCL2); Glycerol-3-phosphate dehydrogenase [NAD(+)], cytoplasmic (GPD1, P21695); Phosphatidylglycerophosphatase and protein-tyrosine phosphatase 1 (PTPMT1, Q8WUK0); 1-acyl-sn-glycerol-3-phosphate acyltransferase epsilon (AGPAT5, Q9NUQ2)

Metabolites:
Anteisopentadecanoyl-CoA; CDP-DG(i-12:0/a-15:0); CDP-DG(i-13:0/i-19:0); CL(i-12:0/a-15:0/i-13:0/i-19:0); Coenzyme A; Cytidine monophosphate; Cytidine triphosphate; Dihydroxyacetone phosphate; Glycerol 3-phosphate; Hydrogen Ion; Isododecanoyl-CoA; LPA(i-12:0/0:0); NAD; NADH; PA(i-12:0/a-15:0); PG(i-12:0/a-15:0); PGP(i-12:0/a-15:0); Phosphate; Pyrophosphate; Water

References:
PMID 16678169, PMID 21173190, PMID 22409430, PMID 18238778, PMID 16460752, PMID 24549054, PMID 7772607, PMID 14702039, PMID 17974005